MEint3163_SEED_model (celawson87/reverseEcology): Purine metabolism
Organism: an organism or community that the file does not name
29 reactions and 24 genes.
The model file names no subsystems; reactions are grouped by the subsystem or pathway that their identifiers have in BiGG, VMH, KEGG or MetaCyc, so a group may be only a fragment of its pathway.

- H+ + ATP + Sulfate <=> APS + PPi in the cytosol_0. ATP:sulfate adenylyltransferase (EC 2.7.7.4), encoded by kb|g.261651.CDS.384 or kb|g.261651.CDS.385.
- ATP + APS <=> 3-phosphoadenylylsulfate + ADP in the cytosol_0. ATP:adenylylsulfate 3'-phosphotransferase (EC 2.7.1.25), encoded by kb|g.261651.CDS.386.
- 10-Formyltetrahydrofolate + AICAR <=> Tetrahydrofolate + FAICAR in the cytosol_0. 10-Formyltetrahydrofolate:5'-phosphoribosyl-5-amino-4- (EC 2.1.2.3), encoded by kb|g.261651.CDS.751 and kb|g.261651.CDS.751.
- IMP + H2O <=> FAICAR in the cytosol_0. IMP 1,2-hydrolase (decyclizing) (EC 3.5.4.10), encoded by kb|g.261651.CDS.751 and kb|g.261651.CDS.751.
- Guanine + PRPP => GMP + PPi in the cytosol_0. GMP:pyrophosphate phosphoribosyltransferase (EC 2.4.2.7), encoded by kb|g.261651.CDS.1498.
- ATP + GMP <=> ADP + GDP in the cytosol_0. ATP:(d)GMP phosphotransferase (EC 2.7.4.8), encoded by kb|g.261651.CDS.944.
- ATP + GTP <=> AMP + Guanosine 5'-triphosphate,3'-diphosphate in the cytosol_0. ATP:GTP 3'-pyrophosphotransferase (EC 2.7.6.5), encoded by kb|g.261651.CDS.968.
- dAMP + ATP <=> dADP + ADP in the cytosol_0. ATP:AMP phosphotransferase (EC 2.7.4.3), encoded by kb|g.261651.CDS.1701.
- ATP + dADP <=> dATP + ADP in the cytosol_0. ATP:nucleoside-diphosphate phosphatransferase (EC 2.7.4.6), encoded by kb|g.261651.CDS.1245.
- H2O + ADPribose => AMP + ribose-5-phosphate in the cytosol_0. ADPribose ribophosphohydrolase (EC 3.6.1.13), encoded by kb|g.261651.CDS.1508.
- ATP + IDP <=> ITP + ADP in the cytosol_0. ATP:nucleoside-diphosphate phosphatransferase (EC 2.7.4.6), encoded by kb|g.261651.CDS.1245.
- IMP + H2O + NAD <=> H+ + XMP + NADH in the cytosol_0. IMP:NAD+ oxidoreductase (EC 1.1.1.205), encoded by kb|g.261651.CDS.1281 or kb|g.261651.CDS.1792.
- ATP + XMP + H2O + L-Glutamine => H+ + AMP + GMP + PPi + L-Glutamate in the cytosol_0. Xanthosine-5'-phosphate:L-glutamine amido-ligase (AMP-forming) (EC 6.3.5.2), encoded by kb|g.261651.CDS.440 or kb|g.261651.CDS.1334.
- H+ + Adenine + H2O => HYXN + NH3 in the cytosol_0. Adenine aminohydrolase (EC 3.5.4.2), encoded by kb|g.261651.CDS.619.
- HYXN + H2O + NAD <=> H+ + XAN + NADH in the cytosol_0. Xanthine:NAD+ oxidoreductase (EC 1.1.1.204), encoded by kb|g.261651.CDS.1019 or (kb|g.261651.CDS.923 or kb|g.261651.CDS.1022).
- XAN + H2O + NAD => H+ + Urate + NADH in the cytosol_0. xanthine:NAD+ oxidoreductase (EC 1.1.1.204), encoded by kb|g.261651.CDS.1019 and (kb|g.261651.CDS.923 or kb|g.261651.CDS.1022) and unknown gene.
- XAN + PRPP => XMP + PPi in the cytosol_0. XMP:pyrophosphate phosphoribosyltransferase (EC 2.4.2.22), encoded by kb|g.261651.CDS.1498.
- AMP + ATP <=> 2 ADP in the cytosol_0. ATP:AMP phosphotransferase (EC 2.7.4.3), encoded by kb|g.261651.CDS.1701.
- Adenine + PRPP => AMP + PPi in the cytosol_0. AMP:pyrophosphate phosphoribosyltransferase (EC 2.4.2.7), encoded by kb|g.261651.CDS.969.
- IMP + L-Aspartate + GTP => 2 H+ + Phosphate + Adenylosuccinate + GDP in the cytosol_0. IMP:L-aspartate ligase (GDP-forming) (EC 6.3.4.4), encoded by kb|g.261651.CDS.603.
- ATP => cAMP + PPi in the cytosol_0. ATP pyrophosphate-lyase (cyclizing) (EC 4.6.1.1), encoded by kb|g.261651.CDS.777.
- Guanine + H+ + H2O => XAN + NH3 in the cytosol_0. Guanine aminohydrolase (EC 3.5.4.3), encoded by kb|g.261651.CDS.1310 or kb|g.261651.CDS.1100.
- dGMP + ATP <=> dGDP + ADP in the cytosol_0. ATP:(d)GMP phosphotransferase (EC 2.7.4.8), encoded by kb|g.261651.CDS.944.
- ATP + dGDP <=> dGTP + ADP in the cytosol_0. ATP:nucleoside-diphosphate phosphatransferase (EC 2.7.4.6), encoded by kb|g.261651.CDS.1245.
- dGTP + H2O <=> H+ + Deoxyguanosine + Triphosphate in the cytosol_0. dGTP triphosphohydrolase (EC 3.1.5.1), encoded by kb|g.261651.CDS.1254.
- ATP + GDP <=> GTP + ADP in the cytosol_0. ATP:nucleoside-diphosphate phosphatransferase (EC 2.7.4.6), encoded by kb|g.261651.CDS.1245.
- ATP + H2O => H+ + Phosphate + ADP in the cytosol_0. ATP phosphohydrolase (protein-secreting) (EC 3.6.3.50), encoded by unknown gene.
- H+ + 5-Hydroxy-2-oxo-4-ureido-2,5-dihydro-1H-imidazole-5-carboxylate => CO2 + (R)-Allantoin in the cytosol_0. rxn04457, encoded by unknown gene.
- H+ + 5-Hydroxy-2-oxo-4-ureido-2,5-dihydro-1H-imidazole-5-carboxylate => Allantoin + CO2 in the cytosol_0. rxn04456 (EC 4.1.1.-), encoded by unknown gene.

Genes: kb|g.261651.CDS.384, kb|g.261651.CDS.385, kb|g.261651.CDS.751, kb|g.261651.CDS.1498, kb|g.261651.CDS.1245, kb|g.261651.CDS.968, kb|g.261651.CDS.1701, kb|g.261651.CDS.944, kb|g.261651.CDS.1019, kb|g.261651.CDS.923, kb|g.261651.CDS.1022, kb|g.261651.CDS.1508, kb|g.261651.CDS.440, kb|g.261651.CDS.1334, kb|g.261651.CDS.1281, kb|g.261651.CDS.1792, kb|g.261651.CDS.619, kb|g.261651.CDS.969, kb|g.261651.CDS.603, kb|g.261651.CDS.777, kb|g.261651.CDS.386, kb|g.261651.CDS.1310, kb|g.261651.CDS.1100, kb|g.261651.CDS.1254